Citric acid cycle in Bacillus atrophaeus Detrick 2
Subsystem of AGORA2 Bacillus atrophaeus Detrick 2, a genome-scale metabolic model of Bacillus atrophaeus Detrick 2, version 2.01. It holds 20 reactions and 27 genes.

- ATP + Citrate + CoA => Acetyl-CoA + ADP + Oxaloacetate + phosphate in the cytosol. ATP-Citrate Lyase (EC 2.3.3.8, 4.1.3.6), encoded by BATRDET2_RS01760 or WP_003326424.1 or WP_003326376.1.
- Citrate + CoA + H+ <=> Acetyl-CoA + H2O + Oxaloacetate in the cytosol. Oxaloacetate synthase, reversible (EC 2.3.3.1, 2.3.3.3, 4.1.3.7), encoded by 720557.3.1331.peg or 720557.3.2322.peg.
- L-malate + NAD+ <=> H+ + NADH + Oxaloacetate in the cytosol. Malate Dehydrogenase (EC 1.1.1.299, 1.1.1.37), encoded by 720557.3.1333_38.peg.
- ITP(3-) + Oxaloacetate => CO2 + IDP(3-) + Phosphoenolpyruvate in the cytosol. ITP oxaloacetate carboxy lyase adding ITP phosphoenolpyruvate forming, irreversible, encoded by BATRDET2_RS17740 or WP_003328999.1.
- ATP + Oxaloacetate => ADP + CO2 + Phosphoenolpyruvate in the cytosol. phosphoenolpyruvate carboxykinase (EC 4.1.1.49), encoded by 720557.3.2708_20.peg.
- Citrate <=> cis-Aconitate + H2O in the cytosol. aconitase (half-reaction A, Citrate hydro-lyase) (EC 4.2.1.3), encoded by (BATRDET2_RS12335 or WP_003328740.1) and BATRDET2_RS12335.
- cis-Aconitate + H2O <=> Isocitrate in the cytosol. aconitase (half-reaction B, Isocitrate hydro-lyase) (EC 4.2.1.3), encoded by BATRDET2_RS12335 and (BATRDET2_RS12335 or WP_003328740.1).
- Isocitrate + NADP+ => 2-Oxoglutarate + CO2 + NADPH in the cytosol. Isocitrate Dehydrogenase (NADP) (EC 1.1.1.42), encoded by 720557.3.1332_7.peg.
- 2-Oxoglutarate + H+ + Thiamine diphosphate => 3-Carboxy-1-hydroxypropyl-ThPP + CO2 in the cytosol. 2-oxoglutarate dehydrogenase (EC 1.2.4.2), encoded by 720557.3.203_11.peg or 720557.3.204_12.peg.
- 3-Carboxy-1-hydroxypropyl-ThPP + lipoamide <=> S-Succinyldihydrolipoamide + Thiamine diphosphate in the cytosol. 3-Carboxy-1-hydroxypropyl-ThPP:lipoamide (EC 1.2.4.2), encoded by 720557.3.203_11.peg or 720557.3.204_12.peg.
- Citrate => Acetate + Oxaloacetate in the cytosol. Citrate Lyase (EC 4.1.3.6), no gene assigned.
- FADH2 + Ubiquinone-8 <=> FAD + Ubiquinol-8 in the cytosol. succinate dehyrdogenase (EC 1.3.99.1), encoded by (BATRDET2_RS06575 and (sdhA [WP_003325189.1] or BATRDET2_RS06570)) or BATRDET2_RS06565.
- Fumarate + Ubiquinol-8 => Ubiquinone-8 + Succinate in the cytosol. fumarate reductase (EC 1.3.99.1), no gene assigned.
- FAD + Succinate <=> FADH2 + Fumarate in the cytosol. succinate dehydrogenase (EC 1.3.5.2), encoded by BATRDET2_RS06565 and BATRDET2_RS06575 and (sdhA [WP_003325189.1] or BATRDET2_RS06570).
- Fumarate + H2O <=> L-malate in the cytosol. Fumarase (EC 4.2.1.2), encoded by 720557.3.2479_36.peg.
- L-malate + NAD+ => CO2 + NADH + Pyruvate in the cytosol. malic enzyme (NAD) (EC 1.1.1.38), encoded by BATRDET2_RS13075 or malS [WP_003326532.1] or BATRDET2_RS07275 or WP_003325022.1.
- Ubiquinone-8 + Succinate => Fumarate + Ubiquinol-8 in the cytosol. succinate dehydrogenase (irreversible) (EC 1.3.5.2), encoded by 720557.3.1407_32.peg or 720557.3.1409_28.peg.
- Menaquinone 8 + Succinate => Fumarate + Menaquinol 8 in the cytosol. succinate dehydrogenase (irreversible) (menaquinone8), encoded by 720557.3.1407_32.peg or 720557.3.1409_28.peg.
- ATP + CoA + Succinate <=> ADP + phosphate + Succinyl-CoA in the cytosol. succinyl-CoA synthetase (ADP-forming) (EC 6.2.1.5), encoded by 720557.3.3189_21.peg or 720557.3.3190_20.peg.
- dihydrolipoamide + Succinyl-CoA => S-Succinyldihydrolipoamide + CoA in the cytosol. succinyl-CoA:enzyme N6-(dihydrolipoyl)lysine S-succinyltransferase, irreversible, encoded by 720557.3.203_11.peg or 720557.3.204_12.peg.

Genes: 720557.3.203_11.peg, 720557.3.204_12.peg, BATRDET2_RS01760, WP_003326424.1, WP_003326376.1, BATRDET2_RS12335, WP_003328740.1, 720557.3.2479_36.peg, 720557.3.1332_7.peg, 720557.3.1333_38.peg, BATRDET2_RS13075, malS, BATRDET2_RS07275, WP_003325022.1, BATRDET2_RS17740, WP_003328999.1, 720557.3.1331.peg, 720557.3.2322.peg, 720557.3.2708_20.peg, BATRDET2_RS06565, BATRDET2_RS06575, sdhA, BATRDET2_RS06570, 720557.3.1407_32.peg, 720557.3.1409_28.peg, 720557.3.3189_21.peg, 720557.3.3190_20.peg